One subsystem of 16bestgem Ectocarpus sp6 SP, a genome-scale metabolic model of Ectocarpus: 16 reactions and 16 genes.

1. 3-oxo-arachidoyl-CoA synthase
   malonyl-CoA + stearoyl-CoA + H+ => 3-oxoicosanoyl-CoA + CO2 + CoA  (cytosol)
   Genes: (Ecto_sp6_S_contig160_4620_1) or (Ecto_sp6_S_contig7_16107_1) or (Ecto_sp6_S_contig8_16982_1) or (Ecto_sp6_S_contig46_12608_1) or (Ecto_sp6_S_contig125_2408_1) or (Ecto_sp6_S_contig64_15270_1 and Ecto_sp6_S_contig302_9310_1) or (Ecto_sp6_S_contig86_17749_1) or (Ecto_sp6_S_contig46_12609_1)

2. 3-oxo-arachidoyl-CoA reductase
   3-oxoicosanoyl-CoA + NADPH + H+ => (3R)-3-hydroxy-arachidoyl-CoA + NADP+  (cytosol)
   Genes: (Ecto_sp6_S_contig12_2148_1) or (Ecto_sp6_S_contig112_1558_1)

3. (3R)-3-hydroxyacyl-CoA hydro-lyase
   (3R)-3-hydroxy-arachidoyl-CoA => trans-arachido-2-enoyl-CoA + H2O  (cytosol)
   Genes: (Ecto_sp6_S_contig74_16507_1) or (Ecto_sp6_S_contig59_14518_1) or (Ecto_sp6_S_contig11_1375_1)

4. trans-arachidon-2-enoyl-CoA reductase
   trans-arachido-2-enoyl-CoA + NADPH + H+ => arachidoyl-CoA + NADP+  (cytosol)
   Genes: (Ecto_sp6_S_contig12_2194_1) or (Ecto_sp6_S_contig16_4543_1)

5. 3-oxo-behenoyl-CoA synthase
   malonyl-CoA + arachidoyl-CoA + H+ => 3-oxobehenoyl-CoA + CO2 + CoA  (cytosol)
   Genes: (Ecto_sp6_S_contig7_16107_1) or (Ecto_sp6_S_contig46_12608_1) or (Ecto_sp6_S_contig8_16982_1) or (Ecto_sp6_S_contig125_2408_1) or (Ecto_sp6_S_contig160_4620_1) or (Ecto_sp6_S_contig64_15270_1 and Ecto_sp6_S_contig302_9310_1) or (Ecto_sp6_S_contig86_17749_1) or (Ecto_sp6_S_contig46_12609_1)

6. 3-oxo-behenoyl-CoA reductase
   3-oxobehenoyl-CoA + NADPH + H+ => (3R)-3-hydroxybehenoyl-CoA + NADP+  (cytosol)
   Genes: (Ecto_sp6_S_contig12_2148_1) or (Ecto_sp6_S_contig112_1558_1)

7. (3R)-3-hydroxyacyl-CoA hydro-lyase
   (3R)-3-hydroxybehenoyl-CoA => trans-docos-2-enoyl-CoA + H2O  (cytosol)
   Genes: (Ecto_sp6_S_contig74_16507_1) or (Ecto_sp6_S_contig59_14518_1) or (Ecto_sp6_S_contig11_1375_1)

8. trans-docosan-2-enoyl-CoA reductase
   trans-docos-2-enoyl-CoA + NADPH + H+ => docosanoyl-CoA + NADP+  (cytosol)
   Genes: (Ecto_sp6_S_contig12_2194_1) or (Ecto_sp6_S_contig16_4543_1)

9. 3-oxo-lignoceronyl-CoA synthase
   malonyl-CoA + docosanoyl-CoA + H+ => 3-oxolignoceroyl-CoA + CO2 + CoA  (cytosol)
   Genes: (Ecto_sp6_S_contig160_4620_1) or (Ecto_sp6_S_contig7_16107_1) or (Ecto_sp6_S_contig8_16982_1) or (Ecto_sp6_S_contig46_12608_1) or (Ecto_sp6_S_contig125_2408_1) or (Ecto_sp6_S_contig64_15270_1 and Ecto_sp6_S_contig302_9310_1) or (Ecto_sp6_S_contig86_17749_1) or (Ecto_sp6_S_contig46_12609_1)

10. 3-oxo-lignoceroyl-CoA reductase
   3-oxolignoceroyl-CoA + NADPH + H+ => (3R)-3-hydroxylignoceroyl-CoA + NADP+  (cytosol)
   Genes: (Ecto_sp6_S_contig12_2148_1) or (Ecto_sp6_S_contig112_1558_1)

11. (3R)-3-hydroxyacyl-CoA hydro-lyase
   (3R)-3-hydroxylignoceroyl-CoA => H2O + trans-lignocer-2-enoyl-CoA  (cytosol)
   Genes: (Ecto_sp6_S_contig74_16507_1) or (Ecto_sp6_S_contig59_14518_1) or (Ecto_sp6_S_contig11_1375_1)

12. trans-lignocero-2-enoyl-CoA reductase
   trans-lignocer-2-enoyl-CoA + NADPH + H+ => lignoceroyl-CoA + NADP+  (cytosol)
   Genes: (Ecto_sp6_S_contig12_2194_1) or (Ecto_sp6_S_contig16_4543_1)

13. 3-oxo-cerotoyl-CoA synthase
   malonyl-CoA + lignoceroyl-CoA + H+ => 3-oxocerotoyl-CoA + CO2 + CoA  (cytosol)
   Genes: (Ecto_sp6_S_contig46_12608_1) or (Ecto_sp6_S_contig7_16107_1) or (Ecto_sp6_S_contig8_16982_1) or (Ecto_sp6_S_contig160_4620_1) or (Ecto_sp6_S_contig125_2408_1) or (Ecto_sp6_S_contig64_15270_1 and Ecto_sp6_S_contig302_9310_1) or (Ecto_sp6_S_contig86_17749_1) or (Ecto_sp6_S_contig46_12609_1)

14. 3-oxo-cerotoyl-CoA reductase
   3-oxocerotoyl-CoA + NADPH + H+ => (3R)-3-hydroxycerotoyl-CoA + NADP+  (cytosol)
   Genes: (Ecto_sp6_S_contig12_2148_1) or (Ecto_sp6_S_contig112_1558_1)

15. (3R)-3-hydroxyacyl-CoA hydro-lyase
   (3R)-3-hydroxycerotoyl-CoA => trans-cerot-2-enoyl-CoA + H2O  (cytosol)
   Genes: (Ecto_sp6_S_contig74_16507_1) or (Ecto_sp6_S_contig59_14518_1) or (Ecto_sp6_S_contig11_1375_1)

16. trans-cerot-2-enoyl-CoA reductase
   trans-cerot-2-enoyl-CoA + NADPH + H+ => cerotoyl-CoA + NADP+  (cytosol)
   Genes: (Ecto_sp6_S_contig12_2194_1) or (Ecto_sp6_S_contig16_4543_1)

Subsystem: very long chain fatty acid biosynthesis II